Exchange and demand reactions in Escherichia coli O104:H4 str. 2009EL-2050 (genome 1134782.3)
Subsystem of BiGGr 1134782_3, a genome-scale metabolic model of Escherichia coli O104:H4 str. 2009EL-2050 (genome 1134782.3). It holds 337 reactions.

Boundary reactions, extracellular space, both ways: hydrogenphosphate; carbon dioxide; iron(3+); hydron; manganese(2+); iron(2+); D-glucopyranose; zinc(2+); magnesium(2+); cob(I)alamin(1-); calcium(2+); nickel(2+); copper(2+); selenate; cobalt(2+); water; molybdate; sulfate; ammonium; potassium(1+); sodium(1+); chloride; dioxygen; tungstate; selenite(2-).

Boundary reactions, extracellular space, leaves the system: L-methionine; L-methionine (S)-S-oxide; N-acetyl-D-glucosamine; cellobiose; (R)-carnitine; hypoxanthine; L-isoleucine zwitterion; choline; (S)-lactate; L-leucine zwitterion; D-gluconate; nitrate; L-ornithinium(1+); L-glutamine; L-proline; glycerol; D-mannopyranose; adenine; gamma-aminobutyric acid; acetate; 2-oxoglutarate(2-); L-alanine; L-argininium(1+); L-aspartate(1-); pyruvate; succinate(2-); thymidine; D-ribofuranose; L-tyrosine; cytidine; 2'-deoxycytidine; fumarate(2-); D-glucitol; L-glutamate(1-); guanine; biotinate; 1,4-butanediammonium; spermidine(3+); thymine; xanthosine; 1-(5-hydroxy-2-oxo-2,3-dihydroimidazol-4-yl)urea; uracil; L-valine zwitterion; 7H-xanthine; 2'-deoxyguanosine; aldehydo-L-arabinose; beta-D-fructofuranose; alpha-D-galactose; D-xylopyranose; 2'-deoxyuridine; formate; glycine; dihydrogen; L-lysinium(1+); L-serine; thiamine(1+); L-tryptophan zwitterion; 2'-deoxyinosine; FMN; glutathione disulfide(2-); trimethylamine N-oxide; acetaldehyde; melibiose; sucrose; alpha,alpha-trehalose; palmitoleate; (R)-lactate; myristoleate; hydrogen sulfide; glutathionate(1-); meso-2,6-diaminopimelic acid dizwitterion; N-acetyl-beta-neuraminate; adenosine 5'-monophosphate(2-); dihydroxyacetone; alpha-L-fucose; D-Methionine; L-tartrate(2-); taurine; Maltopentaose; D-glyceraldehyde; D-glucopyranuronate; NMN(-); carbamimidic acid; beta-D-fructofuranose 6-phosphate(2-); L-rhamnopyranose; tetradecanoate; glycolate; D-glucopyranose 6-phosphate(2-); 2-dehydro-3-deoxy-D-gluconate; S-methyl-L-methionine; galactarate(2-); L-idonate; 3H-indole; trans-3-coumarate; acetoacetate; N-acetyl-D-mannosamine; aldehydo-D-galacturonate; adenosine; inosine; sn-glycerol 3-phosphate(2-); butyrate; lactose; octadecanoate; nicotinate; 2'-deoxyadenosine; D-serine; alpha-D-glucosamine 6-phosphate(1-); cadaverine(2+); oleate; cyanate; D-galactonate; glycine betaine; sulfite; L-ascorbic acid; beta-alanine; agmatinium(2+); myo-inositol hexakisphosphate(12-); hydrogenphosphite; hexanoate; L-lyxopyranose; N-Acetylmuramate; decanoate; aldehydo-D-allose; octanoate; 4-(trimethylammonio)butanoate; L-xylulose; GDP(3-); GTP(4-); trimethylammonium; D-fructofuranuronate; Maltotriose; cobinamide; Aerobactin; Coprogen; methane; cobamamide; propionate; nitric oxide; Flavin adenine dinucleotide oxidized; methanol; Fe(III)dicitrate; Fe(III)hydroxamate; Ferrichrome; Fe-enterobactin; Generic ferrioxamine-Fe-III; 3'-AMP(2-); guanosine 3'-monophosphate(2-); 3'-UMP(2-); D-glycerate; (enterobacterial common antigen)x4 core oligosaccharide lipid A.

Boundary reactions, extracellular space, leaves the system: (R)-malate(2-); mercury(2+); ferroheme b(2-); methanesulfonate; 2',3'-cyclic AMP(1-); 2',3'-cyclic GMP(1-); 2',3'-cyclic UMP(1-); sulfonatoacetate; butane-1-sulfonate; ethanesulfonate; tyraminium; IMP(2-); Fe(III)hydoxamate, unloaded; 2,3-diaminopropionate; cadmium(2+); enterobactin; Ferrichrome minus Fe(III); L-cysteinylglycine zwitterion; N,N'-diacetylchitobiose; guanosine 5'-monophosphate(2-); hydrogen peroxide; uridine 5'-monophosphate(2-); pyridoxaminium(1+); fructosyllysine(1+); Phosphoethanolamine KDO(2)-lipid (A); Hepta-acylated core oligosaccharide lipid A (E. coli); ethanolaminium(1+); hexadecanoate; D-glucarate(2-); D-alanine; D-mannitol; maltose; (R)-pantothenate; L-asparagine; citrate(3-); (S)-malate(2-); nitrite; 2-ammonio-2-deoxy-D-glucopyranose; myo-inositol; L-phenylalanine zwitterion; L-threonine zwitterion; uridine; dodecanoate; D-ribofuranose 5-phosphate(2-); glycerol 2-phosphate(2-); Hepta-acylated KDO(2)-lipid (A); cytidine 5'-monophosphate(2-); Maltohexaose; cytosine; ethanol; glycerophosphatidylethanolamine; phenylacetaldehyde; L-histidine zwitterion; dimethyl sulfoxide; (S)-propane-1,2-diol; 3-phenylpropionate; N-acetyl-alpha-D-glucosamine 1-phosphate(2-); galactitol; 1-phosphonato-alpha-D-glucuronate(3-); O-phosphonato-L-threonine(2-); formaldehyde; pyridoxine; N-acetyl-alpha-D-galactosamine; sulfur dioxide; dimethyl sulfide; N-acetyl-alpha-D-galactosamine 1-phosphate(2-); hydrogen cyanide; O(4)-phosphonatotyrosine(2-); UDP-N-acetyl-alpha-D-glucosamine(2-); UDP-N-acetyl-alpha-D-galactosamine(2-); UDP-alpha-D-glucose(2-); UDP-alpha-D-galactose(2-); UDP-alpha-D-glucuronate(3-); 1,4-alpha-D-glucan; O-phosphonato-L-serine(2-); 5'-xanthylate(2-); 2'-deoxyadenosine 5'-monophosphate(2-); 2'-deoxyinosine 5'-phosphate(2-); isethionate; arsenite(3-); thiocyanate; Ferric 2,3-dihydroxybenzoylserine; Ferroxamine minus Fe(3); choline alfoscerate; sn-glycero-3-phosphoglycerol(1-); 1-(sn-glycero-3-O-phosphonato)-1D-myo-inositol; sn-glycero-3-phosphoserine(1-); 2-phenylethanaminium; 3,4-dihydroxyphenylacetaldehyde; L-cysteine zwitterion; guanosine; orotate; 2-(alpha-D-mannosyl)-D-glycerate; L-methionine (R)-S-oxide; 2'-deoxyguanosine 5'-monophosphate(2-); (4-hydroxyphenyl)acetaldehyde; 3-(3-hydroxyphenyl)propanoate; alpha-D-mannose 6-phosphate(2-); Thiosulfate; dinitrogen oxide; Maltotetraose; D-alanyl-D-alanine zwitterion; dTMP(2-); (R)-lipoic acid; pyridoxal; D-glucopyranose 1-phosphate(2-); L-prolinylglycine zwitterion; beta-D-galactose; dUMP(2-); (R)-propane-1,2-diol; superoxide; alpha-D-galactose 1-phosphate(2-); 2'-deoxycytosine 5'-monophosphate(2-); 2',3'-cyclic CMP(1-); 3'-CMP(2-); 7H-purine-2,6,8-triol; shikimate; Coprogen unloaded (no Fe(III)); silver(1+); D-cysteine zwitterion; O-acetyl-L-serine; copper(1+); aerobactinate(3-); dopaminium(1+); D-tartrate(2-); L-galactonate; L-homoserine; (S)-carnitine; L-alanine-D-glutamate-meso-2,6-diaminoheptanedioate-D-alanine; 5-dehydro-D-gluconate; L-alanine-D-glutamate-meso-2,6-diaminoheptanedioate; psicosyllysine(1+); N-Acetyl-D-glucosamine(anhydrous)N-Acetylmuramic acid; propanal; L-alanyl-D-glutamate(1-); S-methyl-5-thio-D-ribofuranose; L-alanyl-L-glutamate(1-); tetracycline zwitterion; minocycline zwitterion; hydroquinone O-beta-D-glucopyranoside; D-xylonate; (2R,4S)-2-methyltetrahydrofuran-2,3,3,4-tetrol; doxorubicin; 3-sulfopropanediol(1-); caesium(1+); Fusidic acid; methylphosphonate(1-); chloramphenicol; novobiocin; 2-deoxy-D-glucopyranose.

Boundary reactions, extracellular space, leaves the system: 6-sulfo-alpha-D-quinovose(1-); N-(4-aminobenzoyl)-L-glutamate; rifampicin; 1-O-methyl-Beta-D-glucuronate; (-)-quinic acid; 3-hydroxypropionate.

Boundary reactions, cytosol, leaves the system: S-adenosyl-4-methylthio-2-oxobutanoate; 5-deoxy-D-ribose; oxamate; ammonioacetaldehyde; p-cresol; (2R,4S)-2-methyltetrahydrofuran-2,3,3,4-tetrol.